Frigoribacterium sp. Leaf164 (dtriadis/ModelSEEDpy): Lysine biosynthesis
Organism: Frigoribacterium sp. Leaf164
12 reactions and 8 genes.
The model file names no subsystems; reactions are grouped by the subsystem or pathway that their identifiers have in BiGG, VMH, KEGG or MetaCyc, so a group may be only a fragment of its pathway.

- 2-Oxoglutarate + N-Succinyl-L-2,6-diaminopimelate <-> L-Glutamate + N-Succinyl-L-2-amino-6-oxopimelate in the cytosol. N-Succinyl-L-2,6-diaminoheptanedioate:2-oxoglutarate amino-transferase (EC 2.6.1.17), encoded by ASF82_RS09670.
- H2O + N-Succinyl-L-2,6-diaminopimelate <-> Succinate + LL-2,6-Diaminopimelate in the cytosol. N-Succinyl-LL-2,6-diaminoheptanedioate amidohydrolase (EC 3.5.1.18), encoded by ASF82_RS09655.
- LL-2,6-Diaminopimelate <-> meso-2,6-Diaminopimelate in the cytosol. LL-2,6-Diaminoheptanedioate 2-epimerase (EC 5.1.1.7), encoded by ASF82_RS08150.
- H+ + meso-2,6-Diaminopimelate -> CO2 + L-Lysine in the cytosol. meso-2,6-diaminoheptanedioate carboxy-lyase (L-lysine-forming) (EC 4.1.1.20), encoded by ASF82_RS04525.
- ATP + meso-2,6-Diaminopimelate + UDP-N-acetylmuramoyl-L-alanyl-D-glutamate -> ADP + Phosphate + H+ + UDP-N-acetylmuramoyl-L-alanyl-D-gamma-glutamyl-meso-2-6-diaminopimelate in the cytosol. UDP-N-acetylmuramoyl-L-alanyl-D-glutamate:(L)-meso-2,6-diaminoheptanedioate gamma-ligase (ADP-forming) (EC 6.3.2.13), no gene assigned.
- ATP + Ala-Ala + UDP-N-acetylmuramoyl-L-alanyl-D-gamma-glutamyl-meso-2-6-diaminopimelate -> ADP + Phosphate + H+ + UDP-N-acetylmuramoyl-L-alanyl-D-glutamyl-6-carboxy-L-lysyl-D-alanyl- D-alanine in the cytosol. UDP-N-acetylmuramoyl-L-alanyl-D-glutamyl-meso-2,6-diaminoheptanedioate:D-alanyl-D-alanine ligase(ADP-forming) (EC 6.3.2.10, 6.3.2.15), encoded by ASF82_RS06880.
- Pyruvate + L-Aspartate4-semialdehyde -> H2O + H+ + (2S,4S)-4-Hydroxy-2,3,4,5-tetrahydrodipicolinate in the cytosol. L-aspartate-4-semialdehyde hydro-lyase [adding pyruvate and cyclizing; (2S,4S)-4-hydroxy-2,3,4,5-tetrahydrodipicolinate-forming] (EC 4.3.3.7), encoded by ASF82_RS08220.
- H2O + NADP + tetrahydrodipicolinate <-> NADPH + H+ + (2S,4S)-4-Hydroxy-2,3,4,5-tetrahydrodipicolinate in the cytosol. 2,3,4,5-tetrahydrodipicolinate:NADP+ 4-oxidoreductase, encoded by ASF82_RS08240.
- H2O + NAD + tetrahydrodipicolinate <-> NADH + H+ + (2S,4S)-4-Hydroxy-2,3,4,5-tetrahydrodipicolinate in the cytosol. 2,3,4,5-tetrahydrodipicolinate:NAD+ 4-oxidoreductase (EC 1.17.1.8), encoded by ASF82_RS08240.
- L-2-Amino-6-oxopimelate -> H2O + H+ + tetrahydrodipicolinate in the cytosol. rxn03012 (EC 3.5.99.-), no gene assigned.
- H2O + Succinyl-CoA + tetrahydrodipicolinate -> CoA + N-Succinyl-L-2-amino-6-oxopimelate in the cytosol. Succinyl-CoA:2,3,4,5-tetrahydropyridine-2,6-dicarboxylate N-succinyltransferase (EC 2.3.1.117), encoded by ASF82_RS09660.
- NADP + tetrahydrodipicolinate <-> NADPH + H+ + Dihydrodipicolinate in the cytosol. 2,3,4,5-Tetrahydrodipicolinate:NADP+ oxidoreductase (EC 1.3.1.26), encoded by ASF82_RS08240.

Genes: ASF82_RS08150, ASF82_RS04525, ASF82_RS09670, ASF82_RS06880, ASF82_RS09660, ASF82_RS08240, ASF82_RS09655, ASF82_RS08220